Glycerophospholipid metabolism in Staphylococcus aureus subsp. aureus JH1
Subsystem of 359787.11 (emmamglass/PATHGENN), a genome-scale metabolic model of Staphylococcus aureus subsp. aureus JH1. It holds 16 reactions and 20 genes.
The model file names no subsystems; reactions are grouped by the subsystem or pathway that their identifiers have in BiGG, VMH, KEGG or MetaCyc, so a group may be only a fragment of its pathway.
The model names genes by KEGG entries, such as lst:LSS_02669. These are probably homologs, not this organism's own genes.

- ps_BS + H+ <-> Phosphatidylethanolamine + CO2 in the cytosol. Phsophatidyl-L-serine carboxy-lyase (EC 4.1.1.65), encoded by lst:LSS_02669 or tth:TT_C0815 or lbl:LBL_1850.
- H2O + Phosphatidylethanolamine <-> Phosphoethanolamine + H+ + 1,2-Diacyl-sn-glycerol in the cytosol. Phosphatidylethanolamine Ethanolaminephosphohydrolase (EC 3.1.4.3), encoded by sah:SaurJH1_2098 or suf:SARLGA251_18220.
- Phosphatidylglycerol + H2O <-> H+ + Glycerol-3-phosphate + 1,2-Diacyl-sn-glycerol in the cytosol. Phosphatidylglycerol cholinephosphohydrolase (EC 3.1.4.3), encoded by sah:SaurJH1_2098 or suf:SARLGA251_18220.
- CTP + Glycerol-3-phosphate <-> CDPglycerol + PPi in the cytosol. CTP:sn-glycerol-3-phosphate cytidylyltransferase (EC 2.7.7.39), encoded by sau:SA0597.
- Glycerol-3-phosphate + Geranylgeranyl diphosphate -> sn-3-O-(Geranylgeranyl)glycerol 1-phosphate + PPi + H+ in the cytosol. Geranylgeranyl Diphosphate:Sn-Glyceryl Phosphate Geranylgeranyltransferase (EC 2.5.1.41), encoded by mez:Mtc_2486.
- FAD + Glycerol-3-phosphate <-> Glycerone-phosphate + FADH2 in the cytosol. RXN-6841 (EC 1.1.5.3, 1.1.99.5), encoded by sah:SaurJH1_1386.
- NAD + Glycerol-3-phosphate <-> NADH + H+ + Glycerone-phosphate in the cytosol. 1.1.1.8-RXN (EC 1.1.1.94), encoded by sau:SA1306.
- NADP + Glycerol-3-phosphate <-> NADPH + H+ + Glycerone-phosphate in the cytosol. Glycerol-3-Phosphate Dehydrogenase (Nad(P)+)-(Nadp) (EC 1.1.1.94), encoded by sau:SA1306.
- Glycerol-3-phosphate + CDP-diacylglycerol <-> CMP + H+ + Phosphatidylglycerophosphate in the cytosol. CDPdiacylglycerol:sn-glycerol-3-phosphate 3-phosphatidyltransferase (EC 2.7.8.5), encoded by suk:SAA6008_01238.
- Phosphatidylglycerophosphate + H2O <-> Phosphatidylglycerol + Phosphate in the cytosol. Phosphatidylglycerophosphate phosphohydrolase (EC 3.1.3.27), encoded by pit:PIN17_A0288.
- 2 Phosphatidylglycerol <-> Glycerol + Cardiolipin in the cytosol. cardiolipin synthase (EC 2.7.8.-), encoded by sau:SA1891 or sah:SaurJH1_1406.
- H2O + Phosphatidylethanolamine <-> H+ + Aminoethanol + 1,2-diacyl-sn-glycerol 3-phosphate in the cytosol. Phosphatidylethanolamine phosphatidohydrolase (EC 3.1.4.4), encoded by tbd:Tbd_1474.
- 1,2-diacyl-sn-glycerol 3-phosphate + CTP <-> CDP-diacylglycerol + PPi in the cytosol. CTP:phosphatidate cytidyltransferase (EC 2.7.7.41), encoded by sau:SA1104.
- Lecithin + H2O <-> H+ + Choline + 1,2-diacyl-sn-glycerol 3-phosphate in the cytosol. Phosphatidylcholine phosphatidohydrolase (EC 3.1.4.4), encoded by tbd:Tbd_1474.
- Glycerophosphoethanolamine + H2O -> Glycerol-3-phosphate + Aminoethanol + H+ in the cytosol. Glycerophosphodiester phosphodiesterase (Glycerophosphoethanolamine) (EC 3.1.4.2, 3.1.4.46), encoded by sah:SaurJH1_1811 or sau:SA0036 or sau:SA0820 or sau:SA0969 or sah:SaurJH1_0218.
- Glycerophosphocholine + H2O -> Choline + H+ + Glycerol-3-phosphate in the cytosol. Sn-Glycero-3-Phosphocholine Glycerophosphohydrolase (EC 3.1.4.2, 3.1.4.46), encoded by sah:SaurJH1_1811 or sau:SA0036 or sau:SA0820 or sau:SA0969 or sah:SaurJH1_0218.